# Cardiolipin Biosynthesis CL(10:0/i-14:0/i-15:0/19:0) (SMP0181269, PW182961)

Organism: Homo sapiens
Category: Metabolite Pathway / Metabolic

## Description
Cardiolipin (CL) is an important component of the inner mitochondrial membrane where it constitutes about 20% of the total lipid composition. It is essential for the optimal function of numerous enzymes that are involved in mitochondrial energy metabolism (Wikipedia). Cardiolipin biosynthesis occurs mainly in the mitochondria, but there also exists an alternative synthesis route for CDP-diacylglycerol that takes place in the endoplasmic reticulum. This second route may supplement this pathway. All membrane-localized enzymes are coloured dark green in the image. First, dihydroxyacetone phosphate (or glycerone phosphate) from glycolysis is used by the cytosolic enzyme glycerol-3-phosphate dehydrogenase [NAD(+)] to synthesize sn-glycerol 3-phosphate. Second, the mitochondrial outer membrane enzyme glycerol-3-phosphate acyltransferase esterifies an acyl-group to the sn-1 position of sn-glycerol 3-phosphate to form 1-acyl-sn-glycerol 3-phosphate (lysophosphatidic acid or LPA). Third, the enzyme 1-acyl-sn-glycerol-3-phosphate acyltransferase converts LPA into phosphatidic acid (PA or 1,2-diacyl-sn-glycerol 3-phosphate) by esterifying an acyl-group to the sn-2 position of the glycerol backbone. PA is then transferred to the inner mitochondrial membrane to continue cardiolipin synthesis. Fourth, magnesium-dependent phosphatidate cytidylyltransferase catalyzes the conversion of PA into CDP-diacylglycerol. Fifth, CDP-diacylglycerol--glycerol-3-phosphate 3-phosphatidyltransferase synthesizes phosphatidylglycerophosphate (PGP). Sixth, phosphatidylglycerophosphatase and protein-tyrosine phosphatase dephosphorylates PGP to form phosphatidylglycerol (PG). Last, cardiolipin synthase catalyzes the synthesis of cardiolipin by transferring a phosphatidyl group from a second CDP-diacylglycerol to PG. It requires a divalent metal cation cofactor.

## Reactions among these elements
1. Dihydroxyacetone phosphate + NADH => Glycerol 3-phosphate + NAD; enzyme: Glycerol-3-phosphate dehydrogenase [NAD(+)], cytoplasmic (GPD1)
2. Decanoyl-CoA + Glycerol 3-phosphate => Coenzyme A + LysoPA(10:0/0:0); enzyme: Glycerol-3-phosphate acyltransferase (GPAM), glycerol-3-phosphate acyltransferase
3. LysoPA(10:0/0:0) + Isotetradecanoyl-CoA => Coenzyme A + PA(10:0/i-14:0); enzyme: 1-Acyl-sn-glycerol-3-phosphate acyltransferase epsilon

## Proteins
Glycerol-3-phosphate dehydrogenase [NAD(+)], cytoplasmic (GPD1, P21695); 1-Acyl-sn-glycerol-3-phosphate acyltransferase epsilon (AGPAT5, Q9NUQ2); Phosphatidate cytidylyltransferase 2 (CDS2, O95674); CDP-diacylglycerol--glycerol-3-phosphate 3-phosphatidyltransferase, mitochondrial (PGS1, Q32NB8); Phosphatidylglycerophosphatase and protein-tyrosine phosphatase 1 (PTPMT1, Q8WUK0); Cardiolipin synthase (CRLS1, Q9UJA2); Glycerol-3-phosphate acyltransferase

## Genes in the diagram
GPAM

## Metabolites
Coenzyme A; Cytidine monophosphate; Cytidine triphosphate; Decanoyl-CoA; Dihydroxyacetone phosphate; Glycerol 3-phosphate; Hydrogen Ion; Isotetradecanoyl-CoA; LysoPA(10:0/0:0); NAD; NADH; PA(10:0/i-14:0); PG(16:0/16:0); Phosphate; Pyrophosphate; Water

## References
PMID 16678169, PMID 21173190, PMID 22409430, PMID 18238778, PMID 24549054, PMID 7772607, PMID 14702039, PMID 17974005